One subsystem of Burkholderia cepacia R1808 SEED model (ModelSEED/ProjectNotebooks), a genome-scale metabolic model of Burkholderia cepacia: 6 reactions and 3 genes.

1. 5,6-Dihydrouracil:NADP+ oxidoreductase, EC 1.3.1.2
   NADP + Hydrouracil ⇌ NADPH + H+ + Uracil  (cytosol)
   Genes: peg.4444

2. 5,6-Dihydrothymine:NADP+ oxidoreductase, EC 1.3.1.2
   NADP + Dihydrothymine ⇌ NADPH + H+ + Thymine  (cytosol)
   Genes: peg.4444

3. 5,6-Dihydrothymine amidohydrolase, EC 3.5.2.2
   H2O + Dihydrothymine ⇌ H+ + 3-Ureidoisobutyrate  (cytosol)
   Genes: peg.4446

4. 3-Ureidoisobutyrate amidohydrolase, EC 3.5.1.6
   H2O + 2 H+ + 3-Ureidoisobutyrate → CO2 + NH3 + 3-Aminoisobutanoate  (cytosol)
   Genes: peg.4442

5. 5,6-Dihydrouracil amidohydrolase, EC 3.5.2.2
   H2O + Hydrouracil → H+ + 3-Ureidopropanoate  (cytosol)
   Genes: peg.4446

6. N-Carbamoyl-beta-alanine amidohydrolase, EC 3.5.1.6
   H2O + 2 H+ + 3-Ureidopropanoate → CO2 + NH3 + beta-Alanine  (cytosol)
   Genes: peg.4442

Genes: peg.4442, peg.4444, peg.4446

Subsystem: Pyrimidine utilization